One subsystem of C_difficile_630 (cumbof/muODE), a genome-scale metabolic model of an organism or community that the file does not name: 4 reactions and 8 genes.

- H2O + ATP => Phosphate + H+ + ADP in the cytosol. ATP phosphohydrolase (protein-secreting) (EC 7.1.2.2), encoded by NC_009089_1_3068 or NC_009089_1_3598 or NC_009089_1_1050 or NC_009089_1_2549 or NC_009089_1_3543 or NC_009089_1_3657 or NC_009089_1_3660. KEGG R00086; MetaNetX MNXR96131.
- H2O + UDP-N-acetylglucosamine => UDP + N-Acetyl-D-mannosamine in the cytosol. UDP-N-acetyl-D-glucosamine 2-epimerase (EC 5.1.3.14), encoded by NC_009089_1_1059. KEGG R00414; MetaNetX MNXR105025.
- UDP-N-acetylglucosamine <=> UDP-N-acetyl-D-mannosamine in the cytosol. UDP-N-acetyl-D-glucosamine 2-epimerase (EC 5.1.3.14), encoded by NC_009089_1_1059. MetaNetX MNXR105024.
- H2O + UDP-N-acetyl-D-mannosamine => UDP + N-Acetyl-D-mannosamine in the cytosol. N-acetyl-D-mannosamine N-acetylmannosaminohydrolase (EC 5.1.3.14), encoded by NC_009089_1_1059. MetaNetX MNXR107680.

Genes: NC_009089_1_3068, NC_009089_1_3598, NC_009089_1_1050, NC_009089_1_2549, NC_009089_1_3543, NC_009089_1_3657, NC_009089_1_3660, NC_009089_1_1059

Subsystem: poly(ribitol phosphate) wall teichoic acid biosynthesis I (B. subtilis)